Cardiolipin Biosynthesis CL(18:2(9Z,12Z)/20:5(5Z,8Z,11Z,14Z,17Z)/18:1(9Z)/16:1(9Z)) (PW302098)

Organism: Mus musculus
Category: Metabolic
Propagated by homology from PW220050

Reactions among these elements
1. Dihydroxyacetone phosphate + NADH => Glycerol 3-phosphate + NAD; enzyme: Glycerol-3-phosphate dehydrogenase [NAD(+)], cytoplasmic (Gpd1)
2. CDP-DG(18:2(9Z,12Z)/20:5(5Z,8Z,11Z,14Z,17Z)) + Glycerol 3-phosphate => PGP(18:2(9Z,12Z)/20:5(5Z,8Z,11Z,14Z,17Z)) + Cytidine monophosphate; enzyme: CDP-diacylglycerol--glycerol-3-phosphate 3-phosphatidyltransferase, mitochondrial
3. Linoleoyl-CoA + Glycerol 3-phosphate => Coenzyme A + LysoPA(18:2(9Z,12Z)/0:0); enzyme: Glycerol-3-phosphate acyltransferase (Gpam), glycerol-3-phosphate acyltransferase
4. LysoPA(18:2(9Z,12Z)/0:0) + Eicosapentaenoyl-CoA => Coenzyme A + PA(18:2(9Z,12Z)/20:5(5Z,8Z,11Z,14Z,17Z)); enzyme: 1-Acyl-sn-glycerol-3-phosphate acyltransferase epsilon

Proteins
Glycerol-3-phosphate dehydrogenase [NAD(+)], cytoplasmic (Gpd1, P13707); Glycerol-3-phosphate dehydrogenase [NAD(+)], cytoplasmic (Gpd1, Q5DTS5); 1-Acyl-sn-glycerol-3-phosphate acyltransferase epsilon (Agpat5, Q9D1E8); 1-acyl-sn-glycerol-3-phosphate acyltransferase epsilon (Agpat5, Q8CGN6); Phosphatidate cytidylyltransferase 2 (Cds2, Q99L43); Phosphatidate cytidylyltransferase 2 (Cds2, Q6NSU1); CDP-diacylglycerol--glycerol-3-phosphate 3-phosphatidyltransferase, mitochondrial (Pgs1, Q8BHF7); CDP-diacylglycerol--glycerol-3-phosphate 3-phosphatidyltransferase, mitochondrial (Pgs1, Q8R4R7); Phosphatidylglycerophosphatase and protein-tyrosine phosphatase 1 (Ptpmt1, Q66GT5); Phosphatidylglycerophosphatase and protein-tyrosine phosphatase 1 (Ptpmt1, Q9D622); Glycerol-3-phosphate acyltransferase; Cardiolipin synthase

Genes in the diagram
Gpam, Crls1

Metabolites
CDP-DG(18:1(9Z)/16:1(9Z)); CDP-DG(18:2(9Z,12Z)/20:5(5Z,8Z,11Z,14Z,17Z)); Coenzyme A; Cytidine monophosphate; Cytidine triphosphate; Dihydroxyacetone phosphate; Eicosapentaenoyl-CoA; Glycerol 3-phosphate; Hydrogen Ion; Linoleoyl-CoA; LysoPA(18:2(9Z,12Z)/0:0); NAD; NADH; PA(18:2(9Z,12Z)/20:5(5Z,8Z,11Z,14Z,17Z)); PG(16:0/16:0); PGP(18:2(9Z,12Z)/20:5(5Z,8Z,11Z,14Z,17Z)); Phosphate; Pyrophosphate; Water

Summary
Cardiolipin (CL) is an important component of the inner mitochondrial membrane where it constitutes about 20% of the total lipid composition. It is essential for the optimal function of numerous enzymes that are involved in mitochondrial energy metabolism (Wikipedia). Cardiolipin biosynthesis occurs mainly in the mitochondria, but there also exists an alternative synthesis route for CDP-diacylglycerol that takes place in the endoplasmic reticulum. This second route may supplement this pathway. All membrane-localized enzymes are coloured dark green in the image. First, dihydroxyacetone phosphate (or glycerone phosphate) from glycolysis is used by the cytosolic enzyme glycerol-3-phosphate dehydrogenase [NAD(+)] to synthesize sn-glycerol 3-phosphate. Second, the mitochondrial outer membrane enzyme glycerol-3-phosphate acyltransferase esterifies an acyl-group to the sn-1 position of sn-glycerol 3-phosphate to form 1-acyl-sn-glycerol 3-phosphate (lysophosphatidic acid or LPA). Third, the enzyme 1-acyl-sn-glycerol-3-phosphate acyltransferase converts LPA into phosphatidic acid (PA or 1,2-diacyl-sn-glycerol 3-phosphate) by esterifying an acyl-group to the sn-2 position of the glycerol backbone. PA is then transferred to the inner mitochondrial membrane to continue cardiolipin synthesis. Fourth, magnesium-dependent phosphatidate cytidylyltransferase catalyzes the conversion of PA into CDP-diacylglycerol. Fifth, CDP-diacylglycerol--glycerol-3-phosphate 3-phosphatidyltransferase synthesizes phosphatidylglycerophosphate (PGP). Sixth, phosphatidylglycerophosphatase and protein-tyrosine phosphatase dephosphorylates PGP to form phosphatidylglycerol (PG). Last, cardiolipin synthase catalyzes the synthesis of cardiolipin by transferring a phosphatidyl group from a second CDP-diacylglycerol to PG. It requires a divalent metal cation cofactor.